Organism: Escherichia coli DORA_B_14
Category: Metabolite Pathway / Metabolic
Propagated by homology from SMP0641409

## Description
Phospholipids are membrane components in E. coli. The major phospholipids of E. coli are phosphatidylethanolamine, phosphatidylglycerol, and cardiolipin. All phospholipids contain sn-glycerol-3-phosphate esterified with fatty acids at the sn-1 and sn-2 positions. The reaction starts from a glycerone phosphate (dihydroxyacetone phosphate) produced in glycolysis. The glycerone phosphate is transformed into an sn-glycerol 3-phosphate (glycerol 3 phosphate) by NADPH-driven glycerol-3-phosphate dehydrogenase. sn-Glycerol 3-phosphate is transformed to a 1-acyl-sn-glycerol 3-phosphate (lysophosphatidic acid). This can be achieved by an sn-glycerol-3-phosphate acyltransferase that interacts either with a long-chain acyl-CoA or with an acyl-[acp]. The 1-acyl-sn-glycerol 3-phosphate is transformed into a 1,2-diacyl-sn-glycerol 3-phosphate (phosphatidic acid) through a 1-acylglycerol-3-phosphate O-acyltransferase. This compound is then converted into a CPD-diacylglycerol through a CTP phosphatidate cytididyltransferase. CPD-diacylglycerol can be transformed either into an L-1-phosphatidylserine or an L-1-phosphatidylglycerol-phosphate through a phosphatidylserine synthase or a phosphatidylglycerophosphate synthase, respectively. The L-1-phosphatidylserine transforms into L-1-phosphatidylethanolamine through a phosphatidylserine decarboxylase. On the other hand, L-1-phosphatidylglycerol-phosphate gets transformed into an L-1-phosphatidyl-glycerol through a phosphatidylglycerophosphatase. These 2 products combine to produce a cardiolipin and an ethanolamine. The L-1 phosphatidyl-glycerol can also interact with cardiolipin synthase resulting in a glycerol and a cardiolipin.

## References
PMID 8041620, PMID 9278503, PMID 16738553, PMID 10074094, PMID 6251087, PMID 6997313, PMID 1557036, PMID 2995358, PMID 2002065, PMID 9205837, PMID 3042771, PMID 7610040, PMID 2846511, PMID 8940025, PMID 9097039, PMID 2846510, PMID 8905232

Pathway: Cardiolipin Biosynthesis CL(16:0/10:0(3-OH)/16:0/10:0(3-OH)) (SMP0671784)